R_gnavus (DriesClose/Validation-PaRMMoSaHN): UDP-N-acetyl-D-galactosamine biosynthesis III
Organism: an organism or community that the file does not name
6 reactions and 2 genes.

1. D-glucose-6-phosphate aldose-ketose-isomerase, EC 5.3.1.9
   D-glucose-6-phosphate <-> D-fructose-6-phosphate  (cytosol)
   Genes: BPNJPA_03435

2. L-glutamine:D-fructose-6-phosphate isomerase (deaminating), EC 2.6.1.16, 5.3.1.19
   L-Glutamine + D-fructose-6-phosphate <-> L-Glutamate + D-Glucosamine phosphate  (cytosol)
   Genes: BPNJPA_10070

3. L-glutamine:D-fructose-6-phosphate isomerase (deaminating), EC 2.6.1.16, 5.3.1.19
   L-Glutamine + 6-O-phosphonato-beta-D-fructofuranose <-> L-Glutamate + D-Glucosamine phosphate  (cytosol)
   Genes: BPNJPA_10070

4. beta-D-Glucose 6-phosphate ketol-isomerase, EC 5.3.1.9
   beta-D-Glucose 6-phosphate <-> D-fructose-6-phosphate  (cytosol)
   Genes: BPNJPA_03435

5. alpha-D-Glucose 6-phosphate ketol-isomerase, EC 5.3.1.9
   D-glucose-6-phosphate <-> beta-D-Glucose 6-phosphate  (cytosol)
   Genes: BPNJPA_03435

6. alpha-D-Glucose 6-phosphate ketol-isomerase, EC 5.3.1.9
   6-O-phosphonato-alpha-D-glucopyranose <-> 6-O-phosphonato-beta-D-fructofuranose  (cytosol)
   Genes: BPNJPA_03435